One subsystem of AGORA 1.03 Microbacterium oleivorans NBRC 103075, a genome-scale metabolic model of Microbacterium oleivorans NBRC 103075: 3 reactions and 4 genes.

1. cytochrome-c oxidase (2 protons)
   2 Ferrocytochrome C + 2 proton + 0.5 O2 -> 2 Ferricytochrome c + Water  (cytosol)
   Genes: g.241914.CDS.692 or g.241914.CDS.150 or g.241914.CDS.671

2. cytochrome-c oxidase (H+/e- = 2), EC 1.9.3.1
   2 Ferrocytochrome C [cytosol] + 6 proton [cytosol] + 0.5 O2 [cytosol] -> 2 Ferricytochrome c [cytosol] + Water [cytosol] + 4 proton [extracellular space]
   Genes: unknown gene and g.241914.CDS.671 and g.241914.CDS.150 and g.241914.CDS.692

3. Inorganic Diphosphatase, EC 3.6.1.1
   Water + Diphosphate -> proton + 2 hydrogenphosphate  (cytosol)
   Genes: g.241914.CDS.1529

Genes: g.241914.CDS.692, g.241914.CDS.150, g.241914.CDS.671, g.241914.CDS.1529

Subsystem: Oxidative phosphorylation